Transport [erm, gm] in Saccharomyces cerevisiae S288C
Subsystem of The Consensus Genome-Scale Metabolic Model of Yeast (hongzhonglu/digital_cell_course), a genome-scale metabolic model of Saccharomyces cerevisiae S288C. It holds 32 reactions and 1 gene.

reaction | equation | compartment | EC | gene rule | PMID
r_3789: diglyceride (1-16:0, 2-16:1) transport, ER membrane-Golgi membrane | diglyceride (1-16:0, 2-16:1) [endoplasmic reticulum membrane] ⇌ diglyceride (1-16:0, 2-16:1) [Golgi membrane] | several | - | - | -
r_3790: diglyceride (1-16:1, 2-16:1) transport, ER membrane-Golgi membrane | diglyceride (1-16:1, 2-16:1) [endoplasmic reticulum membrane] ⇌ diglyceride (1-16:1, 2-16:1) [Golgi membrane] | several | - | - | -
r_3791: diglyceride (1-18:0, 2-16:1) transport, ER membrane-Golgi membrane | diglyceride (1-18:0, 2-16:1) [endoplasmic reticulum membrane] ⇌ diglyceride (1-18:0, 2-16:1) [Golgi membrane] | several | - | - | -
r_3792: diglyceride (1-18:1, 2-16:1) transport, ER membrane-Golgi membrane | diglyceride (1-18:1, 2-16:1) [endoplasmic reticulum membrane] ⇌ diglyceride (1-18:1, 2-16:1) [Golgi membrane] | several | - | - | -
r_3793: diglyceride (1-16:0, 2-18:1) transport, ER membrane-Golgi membrane | diglyceride (1-16:0, 2-18:1) [endoplasmic reticulum membrane] ⇌ diglyceride (1-16:0, 2-18:1) [Golgi membrane] | several | - | - | -
r_3794: diglyceride (1-16:1, 2-18:1) transport, ER membrane-Golgi membrane | diglyceride (1-16:1, 2-18:1) [endoplasmic reticulum membrane] ⇌ diglyceride (1-16:1, 2-18:1) [Golgi membrane] | several | - | - | -
r_3795: diglyceride (1-18:0, 2-18:1) transport, ER membrane-Golgi membrane | diglyceride (1-18:0, 2-18:1) [endoplasmic reticulum membrane] ⇌ diglyceride (1-18:0, 2-18:1) [Golgi membrane] | several | - | - | -
r_3796: diglyceride (1-18:1, 2-18:1) transport, ER membrane-Golgi membrane | diglyceride (1-18:1, 2-18:1) [endoplasmic reticulum membrane] ⇌ diglyceride (1-18:1, 2-18:1) [Golgi membrane] | several | - | - | -
r_3797: phosphatidate (1-16:0, 2-16:1) transport, ER membrane-Golgi membrane | phosphatidate (1-16:0, 2-16:1) [endoplasmic reticulum membrane] ⇌ phosphatidate (1-16:0, 2-16:1) [Golgi membrane] | several | - | - | -
r_3798: phosphatidate (1-16:1, 2-16:1) transport, ER membrane-Golgi membrane | phosphatidate (1-16:1, 2-16:1) [endoplasmic reticulum membrane] ⇌ phosphatidate (1-16:1, 2-16:1) [Golgi membrane] | several | - | - | -
r_3799: phosphatidate (1-18:0, 2-16:1) transport, ER membrane-Golgi membrane | phosphatidate (1-18:0, 2-16:1) [endoplasmic reticulum membrane] ⇌ phosphatidate (1-18:0, 2-16:1) [Golgi membrane] | several | - | - | -
r_3800: phosphatidate (1-18:1, 2-16:1) transport, ER membrane-Golgi membrane | phosphatidate (1-18:1, 2-16:1) [endoplasmic reticulum membrane] ⇌ phosphatidate (1-18:1, 2-16:1) [Golgi membrane] | several | - | - | -
r_3801: phosphatidate (1-16:0, 2-18:1) transport, ER membrane-Golgi membrane | phosphatidate (1-16:0, 2-18:1) [endoplasmic reticulum membrane] ⇌ phosphatidate (1-16:0, 2-18:1) [Golgi membrane] | several | - | - | -
r_3802: phosphatidate (1-16:1, 2-18:1) transport, ER membrane-Golgi membrane | phosphatidate (1-16:1, 2-18:1) [endoplasmic reticulum membrane] ⇌ phosphatidate (1-16:1, 2-18:1) [Golgi membrane] | several | - | - | -
r_3803: phosphatidate (1-18:0, 2-18:1) transport, ER membrane-Golgi membrane | phosphatidate (1-18:0, 2-18:1) [endoplasmic reticulum membrane] ⇌ phosphatidate (1-18:0, 2-18:1) [Golgi membrane] | several | - | - | -
r_3804: phosphatidate (1-18:1, 2-18:1) transport, ER membrane-Golgi membrane | phosphatidate (1-18:1, 2-18:1) [endoplasmic reticulum membrane] ⇌ phosphatidate (1-18:1, 2-18:1) [Golgi membrane] | several | - | - | -
r_3805: 1-phosphatidyl-1D-myo-inositol (1-16:0, 2-16:1) transport, ER membrane-Golgi membrane | 1-phosphatidyl-1D-myo-inositol (1-16:0, 2-16:1) [endoplasmic reticulum membrane] ⇌ 1-phosphatidyl-1D-myo-inositol (1-16:0, 2-16:1) [Golgi membrane] | several | - | - | -
r_3806: 1-phosphatidyl-1D-myo-inositol (1-16:1, 2-16:1) transport, ER membrane-Golgi membrane | 1-phosphatidyl-1D-myo-inositol (1-16:1, 2-16:1) [endoplasmic reticulum membrane] ⇌ 1-phosphatidyl-1D-myo-inositol (1-16:1, 2-16:1) [Golgi membrane] | several | - | - | -
r_3807: 1-phosphatidyl-1D-myo-inositol (1-18:0, 2-16:1) transport, ER membrane-Golgi membrane | 1-phosphatidyl-1D-myo-inositol (1-18:0, 2-16:1) [endoplasmic reticulum membrane] ⇌ 1-phosphatidyl-1D-myo-inositol (1-18:0, 2-16:1) [Golgi membrane] | several | - | - | -
r_3808: 1-phosphatidyl-1D-myo-inositol (1-18:1, 2-16:1) transport, ER membrane-Golgi membrane | 1-phosphatidyl-1D-myo-inositol (1-18:1, 2-16:1) [endoplasmic reticulum membrane] ⇌ 1-phosphatidyl-1D-myo-inositol (1-18:1, 2-16:1) [Golgi membrane] | several | - | - | -
r_3809: 1-phosphatidyl-1D-myo-inositol (1-16:0, 2-18:1) transport, ER membrane-Golgi membrane | 1-phosphatidyl-1D-myo-inositol (1-16:0, 2-18:1) [endoplasmic reticulum membrane] ⇌ 1-phosphatidyl-1D-myo-inositol (1-16:0, 2-18:1) [Golgi membrane] | several | - | - | -
r_3810: 1-phosphatidyl-1D-myo-inositol (1-16:1, 2-18:1) transport, ER membrane-Golgi membrane | 1-phosphatidyl-1D-myo-inositol (1-16:1, 2-18:1) [endoplasmic reticulum membrane] ⇌ 1-phosphatidyl-1D-myo-inositol (1-16:1, 2-18:1) [Golgi membrane] | several | - | - | -
r_3811: 1-phosphatidyl-1D-myo-inositol (1-18:0, 2-18:1) transport, ER membrane-Golgi membrane | 1-phosphatidyl-1D-myo-inositol (1-18:0, 2-18:1) [endoplasmic reticulum membrane] ⇌ 1-phosphatidyl-1D-myo-inositol (1-18:0, 2-18:1) [Golgi membrane] | several | - | - | -
r_3812: 1-phosphatidyl-1D-myo-inositol (1-18:1, 2-18:1) transport, ER membrane-Golgi membrane | 1-phosphatidyl-1D-myo-inositol (1-18:1, 2-18:1) [endoplasmic reticulum membrane] ⇌ 1-phosphatidyl-1D-myo-inositol (1-18:1, 2-18:1) [Golgi membrane] | several | - | - | -
r_3821: phosphatidylethanolamine (1-16:0, 2-16:1) transport, Golgi membrane-ER membrane | phosphatidylethanolamine (1-16:0, 2-16:1) [Golgi membrane] ⇌ phosphatidylethanolamine (1-16:0, 2-16:1) [endoplasmic reticulum membrane] | several | - | DRS2 [YAL026C] | -
r_3822: phosphatidylethanolamine (1-16:1, 2-16:1) transport, Golgi membrane-ER membrane | phosphatidylethanolamine (1-16:1, 2-16:1) [Golgi membrane] ⇌ phosphatidylethanolamine (1-16:1, 2-16:1) [endoplasmic reticulum membrane] | several | - | DRS2 [YAL026C] | -
r_3823: phosphatidylethanolamine (1-18:0, 2-16:1) transport, Golgi membrane-ER membrane | phosphatidylethanolamine (1-18:0, 2-16:1) [Golgi membrane] ⇌ phosphatidylethanolamine (1-18:0, 2-16:1) [endoplasmic reticulum membrane] | several | - | DRS2 [YAL026C] | -
r_3824: phosphatidylethanolamine (1-18:1, 2-16:1) transport, Golgi membrane-ER membrane | phosphatidylethanolamine (1-18:1, 2-16:1) [Golgi membrane] ⇌ phosphatidylethanolamine (1-18:1, 2-16:1) [endoplasmic reticulum membrane] | several | - | DRS2 [YAL026C] | -
r_3825: phosphatidylethanolamine (1-16:0, 2-18:1) transport, Golgi membrane-ER membrane | phosphatidylethanolamine (1-16:0, 2-18:1) [Golgi membrane] ⇌ phosphatidylethanolamine (1-16:0, 2-18:1) [endoplasmic reticulum membrane] | several | - | DRS2 [YAL026C] | -
r_3826: phosphatidylethanolamine (1-16:1, 2-18:1) transport, Golgi membrane-ER membrane | phosphatidylethanolamine (1-16:1, 2-18:1) [Golgi membrane] ⇌ phosphatidylethanolamine (1-16:1, 2-18:1) [endoplasmic reticulum membrane] | several | - | DRS2 [YAL026C] | -
r_3827: phosphatidylethanolamine (1-18:0, 2-18:1) transport, Golgi membrane-ER membrane | phosphatidylethanolamine (1-18:0, 2-18:1) [Golgi membrane] ⇌ phosphatidylethanolamine (1-18:0, 2-18:1) [endoplasmic reticulum membrane] | several | - | DRS2 [YAL026C] | -
r_3828: phosphatidylethanolamine (1-18:1, 2-18:1) transport, Golgi membrane-ER membrane | phosphatidylethanolamine (1-18:1, 2-18:1) [Golgi membrane] ⇌ phosphatidylethanolamine (1-18:1, 2-18:1) [endoplasmic reticulum membrane] | several | - | DRS2 [YAL026C] | -